folate polyglutamylation in an organism or community that the file does not name
Subsystem of bin_041 (David-Lee86/min-com-choc), a genome-scale metabolic model of an organism or community that the file does not name. It holds 5 reactions and 6 genes.

1. FPGS (FOLYLPOLYGLUTAMATESYNTH-RXN)
   a tetrahydrofolate + L-glutamate + ATP → a tetrahydrofolate + ADP + phosphate  (cytosol)
   Genes: (bin_041_contig58_2896_3360_-) or (bin_041_contig915_1814_2053_+) or (bin_041_contig58_2600_2875_-) or (bin_041_contig915_2124_2552_+)

2. 5,10-Methylenetetrahydrofolate:glycine hydroxymethyltransferase (GLYOHMETRANS-RXN)
   L-serine + a tetrahydrofolate ⇌ glycine + a 5,10-methylenetetrahydrofolate + H2O  (cytosol)

3. RXN0-2921
   a 5,10-methylenetetrahydrofolate + L-glutamate + ATP → a 5,10-methylenetetrahydrofolate + ADP + phosphate  (cytosol)
   Genes: (bin_041_contig58_2896_3360_-) or (bin_041_contig915_1814_2053_+) or (bin_041_contig58_2600_2875_-) or (bin_041_contig915_2124_2552_+)

4. Formate:tetrahydrofolate ligase (ADP-forming) (FORMATETHFLIG-RXN)
   a tetrahydrofolate + ATP + formate → an N10-formyltetrahydrofolate + ADP + phosphate  (cytosol)
   Genes: (bin_041_contig75_274_492_-) or (bin_041_contig75_549_1163_-)

5. FORMYLTHFGLUSYNTH-RXN
   an N10-formyltetrahydrofolate + L-glutamate + ATP → an N10-formyltetrahydrofolate + ADP + phosphate  (cytosol)
   Genes: (bin_041_contig58_2896_3360_-) or (bin_041_contig915_1814_2053_+) or (bin_041_contig58_2600_2875_-) or (bin_041_contig915_2124_2552_+)